Model Exported from COBRA Toolbox (emilpaulitz/PCM): MetaCyc:glyoxylate cycle
Organism: an organism or community that the file does not name
5 reactions and 2 genes.

reaction | equation | compartment | EC | gene rule | PMID
(S)-malate:NAD+ oxidoreductase | Malate + NAD+ + 0.00206286 prot_G00655 -> NADH + Oxaloacetate + H+, proton | chloroplast | 1.1.1.37 | ATShahdara_3G43470 | -
(S)-malate:NAD+ oxidoreductase (reversible) | NADH + Oxaloacetate + H+, proton + 0.0021426 prot_G00655 -> Malate + NAD+ | chloroplast | 1.1.1.37 | ATShahdara_3G43470 | -
acetyl-CoA:oxaloacetate C-acetyltransferase (thioester-hydrolysing) | H2O, water + [FA0705] CoA 2:0 [Acetyl coenzyme A] + Oxaloacetate + 0.447731 prot_standard -> H+, proton + Citrate + CoA | chloroplast | 2.3.3.1, 2.3.3.3, 2.3.3.5, 2.3.3.16 | - | -
citrate hydro-lyase (cis-aconitate-forming) | Citrate + 4.73255 prot_G00510 -> H2O, water + cis-Aconitate | chloroplast | 4.2.1.3 | ATShahdara_2G13440 | -
citrate hydro-lyase (cis-aconitate-forming) (reversible) | H2O, water + cis-Aconitate + 4.82356 prot_G00510 -> Citrate | chloroplast | 4.2.1.3 | ATShahdara_2G13440 | -